Pathway: RNA polymerase - Listeria monocytogenes SLCC2376 (serotype 4c)
KEGG pathway lmon03020
Organism: Listeria monocytogenes SLCC2376 (serotype 4c) (Prokaryotes > Bacteria > Bacilli > Listeria)
Derived from the reference map by orthology, which does not show that the pathway is active here.
Class: Genetic Information Processing > Transcription

[Genes]
- rpoB (LMOSLCC2376_0228): DNA-directed RNA polymerase, beta subunit [K03043; EC 2.7.7.6]
- rpoC (LMOSLCC2376_0229): DNA-directed RNA polymerase, beta' subunit [K03046; EC 2.7.7.6]
- rpoA (LMOSLCC2376_2503): DNA-directed RNA polymerase, alpha subunit [K03040; EC 2.7.7.6]
- rpoZ (LMOSLCC2376_1787): DNA-directed RNA polymerase, omega subunit [K03060; EC 2.7.7.6]
- rpoE (LMOSLCC2376_2453): DNA-directed RNA polymerase, delta subunit [K03048]
